Cardiolipin Biosynthesis CL(i-12:0/18:0/20:0/24:0) (SMP0697529)

Organism: Rattus norvegicus
Category: Metabolite Pathway / Metabolic
Propagated by homology from SMP0239928

Description
Cardiolipin (CL) is an important component of the inner mitochondrial membrane where it constitutes about 20% of the total lipid composition. It is essential for the optimal function of numerous enzymes that are involved in mitochondrial energy metabolism (Wikipedia). Cardiolipin biosynthesis occurs mainly in the mitochondria, but there also exists an alternative synthesis route for CDP-diacylglycerol that takes place in the endoplasmic reticulum. This second route may supplement this pathway. All membrane-localized enzymes are coloured dark green in the image. First, dihydroxyacetone phosphate (or glycerone phosphate) from glycolysis is used by the cytosolic enzyme glycerol-3-phosphate dehydrogenase [NAD(+)] to synthesize sn-glycerol 3-phosphate. Second, the mitochondrial outer membrane enzyme glycerol-3-phosphate acyltransferase esterifies an acyl-group to the sn-1 position of sn-glycerol 3-phosphate to form 1-acyl-sn-glycerol 3-phosphate (lysophosphatidic acid or LPA). Third, the enzyme 1-acyl-sn-glycerol-3-phosphate acyltransferase converts LPA into phosphatidic acid (PA or 1,2-diacyl-sn-glycerol 3-phosphate) by esterifying an acyl-group to the sn-2 position of the glycerol backbone. PA is then transferred to the inner mitochondrial membrane to continue cardiolipin synthesis. Fourth, magnesium-dependent phosphatidate cytidylyltransferase catalyzes the conversion of PA into CDP-diacylglycerol. Fifth, CDP-diacylglycerol--glycerol-3-phosphate 3-phosphatidyltransferase synthesizes phosphatidylglycerophosphate (PGP). Sixth, phosphatidylglycerophosphatase and protein-tyrosine phosphatase dephosphorylates PGP to form phosphatidylglycerol (PG). Last, cardiolipin synthase catalyzes the synthesis of cardiolipin by transferring a phosphatidyl group from a second CDP-diacylglycerol to PG. It requires a divalent metal cation cofactor.

References
PMID 15057822, PMID 22673903, PMID 15489334, PMID 15632090